One subsystem of blankName (QuantitativeBiology/ai-hackathon-humangem), a genome-scale metabolic model of Homo sapiens: 16 reactions and 14 genes.

1. xylitol:NADP+ oxidoreductase, EC 1.1.1.21
   D-xylose + H+ + NADPH ⇌ NADP+ + xylitol  (cytosol)
   Genes: AKR1B1 or AKR1B10
   Rhea 27448, 27445; KEGG R01431; MetaNetX MNXR105261

2. xylitol:NAD oxidoreductase, EC 1.1.1.15
   NAD+ + xylitol → H+ + L-xylulose + NADH  (cytosol)
   Genes: PECR or MECR
   Evidence: PMID 13373783
   KEGG R05831; MetaNetX MNXR105262

3. Xylitol:NADP+ 4-oxidoreductase (L-xylulose-forming), EC 1.1.1.10
   H+ + L-xylulose + NADPH → NADP+ + xylitol  (cytosol)
   Genes: DCXR
   Evidence: PMID 28341, 4397414, 6821187
   Rhea 17027, 17025; KEGG R01904; MetaNetX MNXR105265

4. xylitol:NAD+ 2-oxidoreductase (D-xylulose-forming), EC 1.1.1.9
   NAD+ + xylitol → D-xylulose + H+ + NADH  (cytosol)
   Genes: SORD
   Rhea 20434, 20433; KEGG R01896; MetaNetX MNXR105262

5. ATP:D-xylulose 5-phosphotransferase, EC 2.7.1.17
   ADP + D-xylulose-5-phosphate + H+ ⇌ ATP + D-xylulose  (cytosol)
   Genes: XYLB
   Rhea 10964; KEGG R01639; MetaNetX MNXR105255

6. L-arabinitol:NAD+ 4-oxidoreductase (L-xylulose-forming)
   H+ + L-xylulose + NADH ⇌ L-arabitol + NAD+  (cytosol)
   Rhea 16381; KEGG R01903; MetaNetX MNXR95187

7. 3-Dehydro-L-gulonate carboxy-lyase
   3-dehydro-L-gulonate + H+ ⇌ CO2 + L-xylulose  (cytosol)
   Rhea 11087, 11084; KEGG R01905; MetaNetX MNXR97362

8. D-xylose:NADP+ 1-oxidoreductase, EC 1.1.1.179
   D-xylose + NADP+ → D-xylonolactone + H+ + NADPH  (cytosol)
   Genes: DHDH
   Rhea 22000; KEGG R01430; MetaNetX MNXR105257

9. L-Arabitol:NADP+ 1-oxidoreductase, EC 1.1.1.21, 1.1.1.2
   H+ + L-arabinose + NADPH → L-arabitol + NADP+  (cytosol)
   Genes: AKR7A2 or AKR1B1 or AKR1A1
   Rhea 25229; KEGG R01759; MetaNetX MNXR95911

10. L-gulonate:NADP+ 6-oxidoreductase
   glucuronate + H+ + NADPH ⇌ L-gulonate + NADP+  (endoplasmic reticulum)
   Genes: AKR1A1
   Rhea 14909; KEGG R01481; MetaNetX MNXR100472

11. L-Gulonate:NAD+ 3-oxidoreductase
   3-dehydro-L-gulonate + H+ + NADH ⇌ L-gulonate + NAD+  (cytosol)
   Genes: CRYL1
   Rhea 12892, 12889; KEGG R02640; MetaNetX MNXR100471

12. L-gulonate:NADP+ 6-oxidoreductase, EC 1.1.1.2
   glucuronate + H+ + NADPH ⇌ L-gulonate + NADP+  (cytosol)
   Genes: AKR1A1
   Evidence: PMID 1748675
   Rhea 14909; KEGG R01481; MetaNetX MNXR100472

13. ATP:D-ribulose 5-phosphotransferase
   ATP + D-ribulose → ADP + H+ + ribulose-5-phosphate  (cytosol)
   Genes: RBKS
   Rhea 17601; KEGG R01526; MetaNetX MNXR103432

14. MAR08727, EC 2.4.1.117
   H2O + UDP-glucuronate → D-glucuronate 1-phosphate + 2 H+ + UMP  (cytosol)
   Genes: ALG5
   MetaNetX MNXR105055

15. MAR08728
   D-glucuronate 1-phosphate + H2O → glucuronate + Pi  (cytosol)
   MetaNetX MNXR100480

16. UDP-glucuronate glucuronohydrolase, EC 4.1.1.35
   H2O + UDP-glucuronate → glucuronate + H+ + UDP  (cytosol)
   Genes: UXS1
   Rhea 26073; KEGG R08615; MetaNetX MNXR105069

Genes: DCXR, PECR, MECR, AKR1B1, AKR1B10, SORD, DHDH, XYLB, AKR7A2, AKR1A1, CRYL1, RBKS, ALG5, UXS1

Subsystem: Pentose and glucuronate interconversions